KBase model GCF_000734015.1, a genome-scale metabolic model of Thermodesulfobacterium commune DSM 2178: subsystems with one or two reactions
The model file names no subsystems; reactions are grouped by the subsystem or pathway that their identifiers have in BiGG, VMH, KEGG or MetaCyc, so a group may be only a fragment of its pathway.

Biosynthesis of siderophore group nonribosomal peptides
1. Isochorismate pyruvate-hydrolase (rxn02177_c0), EC 3.3.2.1
   H2O + Isochorismate => Pyruvate + 2,3-Dihydroxy-2,3-dihydrobenzoate  (cytosol)
   Genes: HL41_RS05625

superpathway of (Kdo)2-lipid A biosynthesis
1. D-arabinose-5-phosphate aldose-ketose-isomerase (rxn01117_c0), EC 5.3.1.13
   D-Arabinose5-phosphate <=> D-Ribulose5-phosphate  (cytosol)
   Genes: HL41_RS08745

(aminomethyl)phosphonate degradation
1. diphosphate phosphohydrolase (rxn00001_c0), EC 3.6.1.1
   H2O + PPi => 2 Phosphate + H+  (cytosol)
   Genes: HL41_RS01110

Cysteine Metabolism
1. O3-acetyl-L-serine:thiosulfate 2-amino-2-carboxyethyltransferase (reducing, L-cysteine-forming) (rxn05733_c0), EC 2.5.1.47, 2.5.1.49
   H2S2O3 + O-Acetyl-L-serine + trdrd => Acetate + H+ + Sulfite + L-Cysteine + trdox  (cytosol)
   Genes: HL41_RS07140

Transport, Vacuolar
1. H2Ot5 (rxn05319_c0)
   H2O [cytosol] => H2O [extracellular space]

Purine and Pyrimidine Biosynthesis
1. dihydroorotic acid (menaquinone-8) (rxn08336_c0), EC 1.3.3.1
   S-Dihydroorotate + Menaquinone 8 => Orotate + Menaquinol 8  (cytosol)
   Genes: HL41_RS08770 and HL41_RS08765

Sulfur metabolism
1. AMP,sulfite:acceptor oxidoreductase (adenosine-5'-phosphosulfate-forming) (rxn11934_c0), EC 1.8.99.2
   APS + FADH2 => FAD + AMP + 2 H+ + Sulfite  (cytosol)
   Genes: HL41_RS08525 and HL41_RS08530

superpathway of phospholipid biosynthesis I (bacteria)
1. acyl-CoA:sn-glycerol-3-phosphate 1-O-acyltransferase (rxn10204_c0), EC 2.3.1.15
   Glycerol-3-phosphate + strcoa => CoA + 1-octadecanoyl-sn-glycerol 3-phosphate  (cytosol)
   Genes: HL41_RS00745 and HL41_RS01545

Peptidoglycan Metabolism
1. Undecaprenyl-diphospho-N-acetylmuramoyl-(N-acetylglucosamine)- (rxn03406_c0), EC 6.3.1.2
   ATP + NH3 + Undecaprenyl-diphospho-N-acetylmuramoyl-(N-acetylglucosamine)-L-alanyl-D-glutamyl-L-lysyl-D-alanyl-D-alanine => ADP + Phosphate + H+ + Undecaprenyl-diphospho-N-acetylmuramoyl-(N-acetylglucosamine)-L-alanyl-D-glutaminyl-L-lysyl-D-alanyl-D-alanine  (cytosol)
   Genes: HL41_RS03830 and HL41_RS02055

Inositol phosphate metabolism
1. myo-Inositol-1-phosphate synthase (rxn00609_c0)
   Inositol 1-phosphate <=> D-glucose-6-phosphate  (cytosol)
   Genes: HL41_RS06890

Pentose and glucuronate interconversions
1. UTP:alpha-D-glucose-1-phosphate uridylyltransferase (rxn00213_c0), EC 2.7.7.9
   UTP + Glucose-1-phosphate <=> PPi + UDP-glucose  (cytosol)
   Genes: HL41_RS01845
2. D-altronate hydro-lyase (2-dehydro-3-deoxy-D-gluconate-forming) (rxn01122_c0), EC 4.2.1.7
   D-Altronate => H2O + 2-keto-3-deoxygluconate  (cytosol)
   Genes: HL41_RS03675

superpathway of chorismate metabolism
1. GTP 7,8-8,9-dihydrolase (rxn00299_c0), EC 3.5.4.16
   H2O + GTP => Formate + H+ + 7,8-Dihydroneopterin 3'-triphosphate  (cytosol)
   Genes: HL41_RS07310
2. 1,4-dihydroxy-2-naphthoate octaprenyltransferase (rxn08333_c0), EC 2.5.1.74
   1-4-Dihydroxy-2-naphthoate + Farnesylfarnesylgeraniol => CO2 + PPi + 2-Demethylmenaquinol 8  (cytosol)

Lysine degradation
1. 6-Amino-2-oxohexanoate cyclation (rxn02916_c0)
   2-Oxo-6-aminocaproate => H2O + H+ + delta1-Piperideine-2-carboxylate  (cytosol)
2. Butanoyl-CoA:(acceptor) 2,3-oxidoreductase (rxn00868_c0), EC 1.3.1.44, 1.3.8.1
   NADH + H+ + Crotonyl-CoA => NAD + Butyryl-CoA  (cytosol)
   Genes: HL41_RS01175

Starch and sucrose metabolism
1. alpha,alpha-Trehalose-6-phosphate phosphoglucohydrolase (rxn00606_c0), EC 3.2.1.122, 3.2.1.93
   D-Glucose + D-glucose-6-phosphate => H2O + Trehalose 6-phosphate  (cytosol)
2. Trehalose-6-phosphate phosphohydrolase (rxn02004_c0), EC 3.1.3.12
   H2O + Trehalose 6-phosphate => Phosphate + TRHL  (cytosol)
   Genes: HL41_RS04230

Galactose metabolism
1. UDPglucose 4-epimerase (rxn00214_c0), EC 5.1.3.2
   UDP-glucose <=> UDP-galactose  (cytosol)
   Genes: HL41_RS06200

Oxidoreduction of electron transfer metabolites
1. NADH dehydrogenase (ubiquinone-8 & 3.5 protons) (rxn10122_c0), EC 1.6.5.3
   NADH [cytosol] + 4.5 H+ [cytosol] + Ubiquinone-8 [cytosol] <=> NAD [cytosol] + 3.5 H+ [extracellular space] + Ubiquinol-8 [cytosol]
   Genes: HL41_RS08290 and HL41_RS08280 and HL41_RS08275 and HL41_RS08285 and HL41_RS05885 and HL41_RS07070 and HL41_RS05860 and HL41_RS08305 and HL41_RS08315 and HL41_RS05880 and HL41_RS05855 and HL41_RS05865 and HL41_RS05905 and HL41_RS05890 and HL41_RS05875 and HL41_RS08335 and HL41_RS08300 and HL41_RS08310 and HL41_RS08325 and HL41_RS05900 and HL41_RS07055 and HL41_RS08295 and HL41_RS08330 and HL41_RS05895

rubber biosynthesis
1. Farnesyl diphosphate:Isopentenyl diphosphate farnesyl cistransferase (rxn03843_c0), EC 2.5.1.-
   Isopentenyldiphosphate + Farnesyldiphosphate => PPi + H+ + trans,trans,cis-Geranylgeranyl diphosphate  (cytosol)
   Genes: HL41_RS01320

Lipid A-core biosynthesis (E. coli K-12)
1. heptosyltransferase I (LPS core synthesis) (rxn08710_c0), EC 2.4.-.-
   3 H+ + kdo2-lipid a + ADP-L-glycero-D-manno-heptose => ADP + heptosyl-kdo2-lipidA  (cytosol)
2. heptosyltransferase II (LPS core synthesis) (rxn08711_c0), EC 2.-.-.-
   ADP-L-glycero-D-manno-heptose + heptosyl-kdo2-lipidA <=> ADP + heptosyl-heptosyl-kdo2-lipidA  (cytosol)
   Genes: HL41_RS06025 and HL41_RS07555

Butanoate metabolism
1. rxn02527 (rxn02527_c0), EC 1.1.1.-
   NADH + H+ + Butanal <=> NAD + n-Butanol  (cytosol)
   Genes: HL41_RS01515
2. Acetoacetate:CoA ligase (AMP-forming) (rxn00988_c0), EC 6.2.1.16
   ATP + CoA + Acetoacetate => PPi + AMP + H+ + Acetoacetyl-CoA  (cytosol)
   Genes: HL41_RS03735

Glutathione metabolism
1. L-cysteinylglycine dipeptidase (rxn00650_c0), EC 3.4.11.1, 3.4.11.2, 3.4.11.23
   H2O + Cys-Gly <=> Glycine + L-Cysteine  (cytosol)
   Genes: HL41_RS05155 or HL41_RS06930
2. glutathione gamma-glutamylaminopeptidase (rxn00350_c0), EC 2.3.2.2, 3.4.19.13
   L-Glutamate + Cys-Gly => H2O + GSH  (cytosol)

Fructose and mannose metabolism
1. D-Mannose 6-phosphate 1,6-phosphomutase (rxn01329_c0), EC 5.4.2.8
   D-mannose-6-phosphate <=> D-Mannose1-phosphate  (cytosol)
   Genes: HL41_RS00245
2. GDP:D-mannose-1-phosphate guanylyltransferase (rxn00640_c0), EC 2.7.7.22
   GDP + D-Mannose1-phosphate <=> Phosphate + GDP-mannose  (cytosol)
   Genes: HL41_RS06035

ATP biosynthesis
1. F(1)-ATPase (rxn10042_c0), EC 3.6.3.14, 7.1.2.2
   ADP [cytosol] + Phosphate [cytosol] + 4 H+ [extracellular space] <=> H2O [cytosol] + ATP [cytosol] + 3 H+ [cytosol]
   Genes: HL41_RS01060 and HL41_RS01065 and HL41_RS01055 and HL41_RS01050

adenosylcobalamin biosynthesis II (aerobic)
1. S-adenosyl-L-methionine:uroporphyrinogen-III C-methyltransferase (rxn05005_c0), EC 2.1.1.107
   S-Adenosyl-L-methionine + UroporphyrinogenIII <=> S-Adenosyl-homocysteine + H+ + Precorrin 1  (cytosol)
   Genes: HL41_RS03525
2. S-adenosyl-L-methionine:precorrin-1 C-methyltransferase (rxn05006_c0), EC 2.1.1.107
   S-Adenosyl-L-methionine + Precorrin 1 <=> S-Adenosyl-homocysteine + Precorrin 2  (cytosol)
   Genes: HL41_RS03525

D-Alanine metabolism
1. alanine racemase (rxn00283_c0), EC 5.1.1.1
   L-Alanine <=> D-Alanine  (cytosol)
   Genes: HL41_RS00605
2. D-AlanineD-Alanine ligase (ADP-forming) (rxn00851_c0), EC 6.3.2.4
   ATP + 2 D-Alanine => ADP + Phosphate + H+ + Ala-Ala  (cytosol)

Transport, extracellular
1. L-lactate reversible transport via proton symport (rxn05602_c0)
   H+ [extracellular space] + L-Lactate [extracellular space] <=> H+ [cytosol] + L-Lactate [cytosol]
   Genes: HL41_RS07015 and HL41_RS02830
2. calcium transport in/out via proton antiporter (rxn05514_c0), EC 2.A.19.-.-
   Ca2+ [extracellular space] + H+ [cytosol] => Ca2+ [cytosol] + H+ [extracellular space]

Nitrogen metabolism
1. ammonia:ferricytochrome-c oxidoreductase (rxn03978_c0), EC 1.7.2.2
   2 H2O + NH3 + 6 Cytochrome c3+ <=> 8 H+ + Nitrite + 6 Cytochrome c2+  (cytosol)
   Genes: HL41_RS00345
2. Ammonia:ferredoxin oxidoreductase (rxn05893_c0), EC 1.7.7.1
   8 H+ + Nitrite + 6 Reducedferredoxin => 2 H2O + NH3 + 6 Oxidizedferredoxin  (cytosol)

superpathway of methylglyoxal degradation
1. D-lactate dehydrogenase (rxn08783_c0), EC 1.1.-.-, 1.1.2.4, 1.1.5.-
   D-Lactate + Ubiquinone-8 => Pyruvate + Ubiquinol-8  (cytosol)
   Genes: HL41_RS01520

aerobic respiration I (cytochrome c)
1. dihydronicotinamide adenine dinucleotide-coenzyme Q reductase (rxn08975_c0), EC 1.6.5.2, 1.6.5.3, 1.6.5.9
   NADH + H+ + Ubiquinone-8 => NAD + Ubiquinol-8  (cytosol)
   Genes: HL41_RS06920

enterobacterial common antigen biosynthesis
1. UDP-N-acetyl-D-glucosamine:undecaprenyl-phosphate N-acetyl-D-glucosamine phosphotransferase (rxn08040_c0), EC 2.7.8.33
   UDP-N-acetylglucosamine + Undecaprenylphosphate <=> UMP + Undecaprenyl diphospho N-acetyl-glucosamine  (cytosol)
   Genes: HL41_RS06030

Carbon fixation in photosynthetic organisms
1. D-Fructose 6-phosphate:D-glyceraldehyde-3-phosphate glycolaldehyde transferase (rxn00785_c0), EC 2.2.1.1
   D-fructose-6-phosphate + Glyceraldehyde3-phosphate <=> D-Xylulose5-phosphate + D-Erythrose4-phosphate  (cytosol)
   Genes: HL41_RS05475

beta-Alanine metabolism
1. L-aspartate 1-carboxy-lyase (beta-alanine-forming) (rxn00346_c0), EC 4.1.1.11, 4.1.1.15
   L-Aspartate + H+ => CO2 + beta-Alanine  (cytosol)
   Genes: HL41_RS08665
2. (R)-Pantoate:beta-alanine ligase (AMP-forming) (rxn01791_c0), EC 6.3.2.1
   ATP + beta-Alanine + Pantoate => PPi + AMP + 2 H+ + PAN  (cytosol)
   Genes: HL41_RS08660

long-chain fatty acid activation
1. acyl-coenzyme A ligase (rxn09449_c0), EC 6.2.1.3
   ATP + CoA + ocdca => PPi + AMP + H+ + strcoa  (cytosol)
   Genes: HL41_RS03735
2. acyl-coenzyme A ligase (rxn05736_c0), EC 6.2.1.3
   ATP + CoA + Myristic acid => PPi + AMP + H+ + Myristoyl-CoA  (cytosol)
   Genes: HL41_RS03735

Central Metabolism
1. 2-oxoglutarate synthase (rev) (rxn05939_c0), EC 1.2.7.3
   CO2 + H+ + Succinyl-CoA + Reducedferredoxin <=> CoA + 2-Oxoglutarate + Oxidizedferredoxin  (cytosol)
   Genes: HL41_RS04190 or HL41_RS04200 or HL41_RS04195 or HL41_RS04185

Glycerolipid metabolism
1. Glycerol:NAD+ oxidoreductase (rxn00763_c0), EC 1.1.1.-, 1.1.1.1, 1.1.1.21
   NAD + Glycerol <=> NADH + H+ + D-Glyceraldehyde  (cytosol)
   Genes: HL41_RS08685 and HL41_RS02225
2. D-Glyceraldehyde:NAD+ oxidoreductase (rxn01286_c0), EC 1.2.1.3
   H2O + NAD + D-Glyceraldehyde => NADH + 2 H+ + Glycerate  (cytosol)

trehalose biosynthesis I
1. UDPglucose:D-glucose-6-phosphate 1-alpha-D-glucosyltransferase (rxn00605_c0), EC 2.4.1.15
   UDP-glucose + D-glucose-6-phosphate <=> UDP + Trehalose 6-phosphate  (cytosol)
   Genes: HL41_RS04230

Nucleotide Metabolism
1. adenylate kinase (Inorganic triphosphate) (rxn10052_c0)
   AMP + Triphosphate <=> ADP + PPi  (cytosol)
   Genes: HL41_RS05160

arsenic detoxification (mammals)
1. arsenite transporter via uniport (rxn05507_c0)
   Arsenite [cytosol] <=> Arsenite [extracellular space]
   Genes: HL41_RS05390

superpathway of histidine, purine, and pyrimidine biosynthesis
1. (S)-dihydroorotate:quinone oxidoreductase (rxn08335_c0), EC 1.3.3.1, 1.3.5.2
   S-Dihydroorotate + Ubiquinone-8 => Orotate + Ubiquinol-8  (cytosol)
   Genes: HL41_RS08770 and HL41_RS08765

Fatty acid activation
1. fatty-acid--CoA ligase (octadecenoate) (rxn09448_c0)
   ATP + CoA + octadecenoate => PPi + AMP + Octadecenoyl-CoA  (cytosol)
   Genes: HL41_RS03735

Phenylalanine metabolism
1. L-Phenylalanine:2-oxoglutarate aminotransferase (rxn00493_c0), EC 2.6.1.1, 2.6.1.5, 2.6.1.57
   2-Oxoglutarate + L-Phenylalanine <=> L-Glutamate + Phenylpyruvate  (cytosol)
   Genes: HL41_RS01680 or HL41_RS02790

Fatty Acid Metabolism
1. Fatty acid oxidation (n-C16:1) (rxn10663_c0)
   7 H2O + ATP + 7 NAD + 8 CoA + 6 FAD + hexadecenoate => 7 NADH + PPi + AMP + 8 Acetyl-CoA + 2 H+ + 6 FADH2  (cytosol)
2. stearoyl-CoA desaturase (n-C18:0CoA -> n-C18:1CoA) (rxn09458_c0)
   2 H2O + NADP + Octadecenoyl-CoA => NADPH + O2 + 2 H+ + strcoa  (cytosol)

Caffeine metabolism
1. rxn07760 (rxn07760_c0), EC 1.13.12.-
   H2O + NADP + Formaldehyde + XAN => NADPH + O2 + H+ + 1-Methylxanthine  (cytosol)
2. rxn07766 (rxn07766_c0), EC 1.13.12.-
   H2O + NADP + Formaldehyde + 1-Methylxanthine => NADPH + O2 + H+ + Theophylline  (cytosol)

1,3-propanediol biosynthesis (engineered)
1. D-glucose transport in via proton symport (rxn05573_c0)
   D-Glucose [extracellular space] + H+ [extracellular space] => D-Glucose [cytosol] + H+ [cytosol]

UTP and CTP dephosphorylation II
1. ATP diphosphohydrolase (phosphate-forming) (rxn13414_c0), EC 3.6.1.5
   2 Phosphate + 3 H+ + UMP => 2 H2O + UTP  (cytosol)

L-isoleucine degradation I
1. (S)-3-methyl-2-oxopentanoate:NAD+ 2-oxidoreductase (CoA-methylbutanoylating) (rxn02269_c0), EC 1.2.1.-, 1.2.1.25
   NAD + CoA + 3MOP => NADH + CO2 + 2-Methylbutyryl-CoA  (cytosol)

Valine, leucine, and isoleucine metabolism
1. 3-isopropylmalate dehydrogenase (rxn13022_c0)
   NAD + 2-Isopropylmalate => NADH + CO2 + 4MOP  (cytosol)

Teichoic acid biosynthesis
1. trans-hexaprenyltranstransferase (rxn03891_c0), EC 2.5.1.-, 2.5.1.30
   Isopentenyldiphosphate + all-trans-Hexaprenyl diphosphate => PPi + H+ + all-trans-Heptaprenyl diphosphate  (cytosol)

L-lysine biosynthesis I
1. L-Aspartate-4-semialdehyde hydro-lyase (adding pyruvate and cyclizing) (rxn01644_c0), EC 4.2.1.52
   Pyruvate + L-Aspartate4-semialdehyde => 2 H2O + H+ + Dihydrodipicolinate  (cytosol)

Toluene degradation
1. 4-Hydroxybenzaldehyde:NADP+ oxidoreductase (rxn00958_c0), EC 1.2.1.7
   H2O + NADP + p-Hydroxybenzaldehyde => NADPH + 2 H+ + 4-Hydroxybenzoate  (cytosol)

L-leucine degradation I
1. 4-methyl-2-oxopentanoate:NAD+ oxidoreductase (CoA-mehtylpropanoylating) (rxn01207_c0), EC 1.2.1.25
   NAD + CoA + 4MOP => NADH + CO2 + Isovaleryl-CoA  (cytosol)

Threonine and Lysine Metabolism
1. diaminopimelate dehydrogenase (rxn10484_c0)
   NADPH + NH3 + 2 H+ + tetrahydrodipicolinate => NADP + meso-2,6-Diaminopimelate  (cytosol)